# Sulfur relay system - Pantoea sp. X85
KEGG pathway pane04122
Organism: Pantoea sp. X85 (Prokaryotes > Bacteria > Enterobacteria > Pantoea)
Genes are placed on KEGG's reference pathway by orthology. The organism may not use every step.
Only part of this genome's gene assignments is listed here.
Class: Genetic Information Processing > Folding, sorting and degradation

Interactions and regulation (reference wiring, genes placed by orthology)
  Key: -> activation, -| inhibition, => induced expression, =| repressed expression, --- binding, -+- dissociation, ..> indirect effect, -/- lost interaction, ... state change.
  moaD --- moeB
  moaD -> moaE
  tusB -> tusC
  tusA -> tusD
  tusD -> tusC

Genes
  mnmA (P6287_07805): tRNA-uridine 2-sulfurtransferase [K00566; EC 2.8.1.13]
  P6287_09365: rhodanese-like domain-containing protein [K01011; EC 2.8.1.1, 2.8.1.2]
  thiI (P6287_04855): tRNA uracil 4-sulfurtransferase [K03151; EC 2.8.1.4]
  thiS (P6287_22575): sulfur carrier protein [K03154]
  moaE (P6287_06140): molybdopterin synthase catalytic subunit [K03635; EC 2.8.1.12]
  moaD (P6287_06135): sulfur-carrier protein [K03636]
  moaC (P6287_06130): cyclic pyranopterin monophosphate synthase [K03637; EC 4.6.1.17]
  moaB (P6287_06125): molybdopterin adenylyltransferase [K03638; EC 2.7.7.75]
  moaA (P6287_06120): GTP 3',8-cyclase [K03639; EC 4.1.99.22]
  mog (P6287_03295): molybdopterin adenylyltransferase [K03831; EC 2.7.7.75]
  tusA (P6287_01375): tRNA 2-thiouridine synthesizing protein A [K04085; EC 2.8.1.-]
  tusD (P6287_17670): tRNA 2-thiouridine synthesizing protein D [K07235; EC 2.8.1.-]
  tusC (P6287_17665): tRNA 2-thiouridine synthesizing protein C [K07236]
  tusB (P6287_17660): tRNA 2-thiouridine synthesizing protein B [K07237]
  moeB (P6287_06525): molybdopterin-synthase adenylyltransferase [K21029; EC 2.7.7.80]
